One subsystem of Path2Models BMID000000141376, a genome-scale metabolic model of Phenylobacterium zucineum (strain HLK1): 12 reactions and 8 genes.
The model assigns no subsystems; reactions are grouped by the KEGG pathway of their KEGG reaction, so a group may be only a fragment of its pathway. Arrows are two-way because the pipeline did not curate directions.

reaction | equation | compartment | EC | gene rule | PMID
ATP:FMN adenylyltransferase | H(+) + ATP + flavin mononucleotide <-> diphosphate(3-) + FAD | intracellular | 2.7.7.2 | PHZ_c3160 | -
GTP 7,8-8,9-dihydrolase (diphosphate-forming) | 3 H2O + GTP <-> 2 H(+) + diphosphate(3-) + formate + 2,5-diamino-4-hydroxy-6-(5-phosphonatoribosylamino)pyrimidine(3-) | intracellular | 3.5.4.25 | PHZ_c3296 | -
2,5-Diamino-6-hydroxy-4-(5-phosphoribosylamino)-pyrimidine 2-aminohydrolase | H(+) + H2O + 2,5-diamino-4-hydroxy-6-(5-phosphonatoribosylamino)pyrimidine(3-) <-> NH4(+) + 5-amino-6-(5-phospho-D-ribosylamino)uracil | intracellular | 3.5.4.26 | PHZ_c2956 | -
5-amino-6-(5-phosphoribitylamino)uracil:NADP+ 1'-oxidoreductase | H(+) + 5-amino-6-(5-phospho-D-ribosylamino)uracil + NADPH <-> 5-amino-6-(5-phospho-D-ribitylamino)uracil + NADP(+) | intracellular | 1.1.1.193 | PHZ_c2956 | -
FMNH2:NADP+ oxidoreductase | 2 H(+) + flavin mononucleotide + NADPH <-> FMNH2 + NADP(+) | intracellular | 1.5.1.-, 1.5.1.29, 1.5.1.38, 1.5.1.39 | PHZ_c3297 | -
FMNH2:NAD+ oxidoreductase | 2 H(+) + NADH(2-) + flavin mononucleotide <-> FMNH2 + NAD(+) | intracellular | 1.5.1.-, 1.5.1.29, 1.5.1.39, 1.5.1.41, 1.5.1.42 | PHZ_c3297 | -
D-ribulose 5-phosphate formate-lyase (L-3,4-dihydroxybutan-2-one 4-phosphate-forming) | H(+) + 1-deoxy-L-glycero-tetrulose 4-phosphate + formate <-> D-ribulose 5-phosphate(2-) | intracellular | 4.1.99.12 | PHZ_c3296 | -
riboflavin-5-phosphate phosphohydrolase (acid optimum) | H2O + flavin mononucleotide <-> riboflavin + phosphate | intracellular | 3.1.3.-, 3.1.3.2 | PHZ_c0326 | -
ATP:riboflavin 5'-phosphotransferase | H(+) + flavin mononucleotide + ADP <-> riboflavin + ATP | intracellular | 2.7.1.26 | PHZ_c3160 | -
6,7-Dimethyl-8-(1-D-ribityl)lumazine:6,7-dimethyl-8-(1-D-ribityl)lumazine 2,3-butanediyltransferase | H(+) + riboflavin + 5-amino-6-(D-ribitylamino)uracil <-> H(+) + 2 6,7-dimethyl-8-(1-D-ribityl)lumazine | intracellular | 2.5.1.9 | PHZ_c1670 | -
5-amino-6-(D-ribitylamino)uracil butanedionetransferase | H(+) + 6,7-dimethyl-8-(1-D-ribityl)lumazine + 2 H2O + phosphate <-> H(+) + 1-deoxy-L-glycero-tetrulose 4-phosphate + 5-amino-6-(D-ribitylamino)uracil | intracellular | 2.5.1.78, 2.5.1.9 | PHZ_c1669 or PHZ_c1938 | -
CTP:riboflavin 5'-phosphotransferase | H(+) + CDP + flavin mononucleotide <-> riboflavin + CTP(3-) | intracellular | 2.7.1.161 | PHZ_c3160 | -

Subsystem: Riboflavin metabolism